neolinustatin bioactivation in an organism or community that the file does not name
Subsystem of filtered-Reactions.tbl (DriesClose/Validation-PaRMMoSaHN), a genome-scale metabolic model of an organism or community that the file does not name. It holds 15 reactions and 9 genes.

1. cellobiose glucohydrolase (rxn00020_c0), EC 3.2.1.21
   H2O + CELB → 2 beta-D-Glucose  (cytosol)
   Genes: EABAIN_01065 or EABAIN_02290 or EABAIN_02920 or EABAIN_04415 or EABAIN_07255 or EABAIN_07515 or EABAIN_07675 or EABAIN_09015 or EABAIN_12540

2. cellobiose glucohydrolase (rxn00222_c0), EC 3.2.1.21
   H2O + CELB → 2 D-Glucose  (cytosol)
   Genes: EABAIN_01065 or EABAIN_02290 or EABAIN_02920 or EABAIN_04415 or EABAIN_07255 or EABAIN_07515 or EABAIN_07675 or EABAIN_09015 or EABAIN_12540

3. beta-glucosidase (methyl-alpha-D-glucoside) (rxn09978_c0), EC 3.2.1.21
   H2O + alpha-Methyl-D-glucoside ⇌ D-Glucose + Methanol  (cytosol)
   Genes: EABAIN_01065 or EABAIN_02290 or EABAIN_02920 or EABAIN_04415 or EABAIN_07255 or EABAIN_07515 or EABAIN_07675 or EABAIN_09015 or EABAIN_12540

4. beta-glucosidase (rxn09979_c0), EC 3.2.1.21
   H2O + beta-Methylglucoside ⇌ D-Glucose + Methanol  (cytosol)
   Genes: EABAIN_01065 or EABAIN_02290 or EABAIN_02920 or EABAIN_04415 or EABAIN_07255 or EABAIN_07515 or EABAIN_07675 or EABAIN_09015 or EABAIN_12540

5. beta-D-Glucosyl-2-coumarinate glucohydrolase (rxn03402_c0), EC 3.2.1.21
   H2O + beta-D-Glucosyl-2-coumarinate → D-Glucose + 2-Coumarinate  (cytosol)
   Genes: EABAIN_01065 or EABAIN_02290 or EABAIN_02920 or EABAIN_04415 or EABAIN_07255 or EABAIN_07515 or EABAIN_07675 or EABAIN_09015 or EABAIN_12540

6. D-Glucoside glucohydrolase (rxn06403_c0), EC 3.2.1.21
   H2O + D-Glucoside → D-Glucose + ROH  (cytosol)
   Genes: EABAIN_01065 or EABAIN_02290 or EABAIN_02920 or EABAIN_04415 or EABAIN_07255 or EABAIN_07515 or EABAIN_07675 or EABAIN_09015 or EABAIN_12540

7. Cyanoglycoside glucohydrolase (rxn06823_c0), EC 3.2.1.21
   H2O + Cyanoglycoside → D-Glucose + Cyanohydrin  (cytosol)
   Genes: EABAIN_01065 or EABAIN_02290 or EABAIN_02920 or EABAIN_04415 or EABAIN_07255 or EABAIN_07515 or EABAIN_07675 or EABAIN_09015 or EABAIN_12540

8. cellobiose glucohydrolase (rxn15007_c0), EC 3.2.1.21
   H2O + beta-Cellobiose → 2 beta-D-Glucose  (cytosol)
   Genes: EABAIN_01065 or EABAIN_02290 or EABAIN_02920 or EABAIN_04415 or EABAIN_07255 or EABAIN_07515 or EABAIN_07675 or EABAIN_09015 or EABAIN_12540

9. cellobiose glucohydrolase (rxn15033_c0), EC 3.2.1.21
   H2O + alpha-Cellobiose → 2 ALPHA-D-GLUCOSE  (cytosol)
   Genes: EABAIN_01065 or EABAIN_02290 or EABAIN_02920 or EABAIN_04415 or EABAIN_07255 or EABAIN_07515 or EABAIN_07675 or EABAIN_09015 or EABAIN_12540

10. Cyanoglycoside glucohydrolase (rxn15501_c0), EC 3.2.1.21
   H2O + Cyanoglycoside → beta-D-Glucose + Cyanohydrin  (cytosol)
   Genes: EABAIN_01065 or EABAIN_02290 or EABAIN_02920 or EABAIN_04415 or EABAIN_07255 or EABAIN_07515 or EABAIN_07675 or EABAIN_09015 or EABAIN_12540

11. Cyanoglycoside glucohydrolase (rxn15502_c0), EC 3.2.1.21
   H2O + Cyanoglycoside → Cyanohydrin + ALPHA-D-GLUCOSE  (cytosol)
   Genes: EABAIN_01065 or EABAIN_02290 or EABAIN_02920 or EABAIN_04415 or EABAIN_07255 or EABAIN_07515 or EABAIN_07675 or EABAIN_09015 or EABAIN_12540

12. beta-D-Glucosyl-2-coumarinate glucohydrolase (rxn15505_c0), EC 3.2.1.21
   H2O + beta-D-Glucosyl-2-coumarinate → beta-D-Glucose + 2-Coumarinate  (cytosol)
   Genes: EABAIN_01065 or EABAIN_02290 or EABAIN_02920 or EABAIN_04415 or EABAIN_07255 or EABAIN_07515 or EABAIN_07675 or EABAIN_09015 or EABAIN_12540

13. beta-D-Glucosyl-2-coumarinate glucohydrolase (rxn15506_c0), EC 3.2.1.21
   H2O + beta-D-Glucosyl-2-coumarinate → 2-Coumarinate + ALPHA-D-GLUCOSE  (cytosol)
   Genes: EABAIN_01065 or EABAIN_02290 or EABAIN_02920 or EABAIN_04415 or EABAIN_07255 or EABAIN_07515 or EABAIN_07675 or EABAIN_09015 or EABAIN_12540

14. 1,4-beta-D-Glucan glucohydrolase (rxn15575_c0), EC 3.2.1.21
   H2O + Cellulose → beta-D-Glucose  (cytosol)
   Genes: EABAIN_01065 or EABAIN_02290 or EABAIN_02920 or EABAIN_04415 or EABAIN_07255 or EABAIN_07515 or EABAIN_07675 or EABAIN_09015 or EABAIN_12540

15. Extracellular cellulose degradation (rxn90112_c0), EC 3.2.1.21
   499 H2O + Cellulose-e0 → 500 D-Glucose  (extracellular space)
   Genes: EABAIN_01065 or EABAIN_02290 or EABAIN_02920 or EABAIN_04415 or EABAIN_07255 or EABAIN_07515 or EABAIN_07675 or EABAIN_09015 or EABAIN_12540

Genes: EABAIN_01065, EABAIN_02290, EABAIN_02920, EABAIN_04415, EABAIN_07255, EABAIN_07515, EABAIN_07675, EABAIN_09015, EABAIN_12540